One subsystem of Gut microbiome atlas model msp_0214, a genome-scale metabolic model of Alistipes sp. CAG:268 (metagenomic species pangenome msp_0214): 10 reactions.
The model file names no subsystems; reactions are grouped by the subsystem or pathway that their identifiers have in BiGG, VMH, KEGG or MetaCyc, so a group may be only a fragment of its pathway.

reaction | equation | compartment | EC | gene rule | PMID
1-Deoxy-D-xylulose-5-phosphate pyruvate-lyase (carboxylating) | Pyruvate + H+ + Glyceraldehyde3-phosphate -> CO2 + 1-deoxy-D-xylulose5-phosphate | cytosol | 2.2.1.7 | - | -
Thiamin diphosphate phosphohydrolase | H2O + TPP -> Phosphate + H+ + Thiamine phosphate | cytosol | 3.6.1.15 | - | -
ATP:thiamin-phosphate phosphotransferase | ATP + Thiamine phosphate <-> ADP + TPP | cytosol | 2.7.4.16 | - | -
ATP:thiamin pyrophosphotransferase | ATP + TPP <-> ADP + Thiamin triphosphate | cytosol | 2.7.4.15, 2.7.6.2 | - | -
thiamin phosphatase, extracellular | H2O + Thiamine phosphate -> Phosphate + H+ + Thiamin | cytosol | 3.1.3.-, 3.1.3.2 | - | -
ATP:thiamin pyrophosphotransferase | ATP + Thiamin -> AMP + TPP | cytosol | 2.7.6.2 | - | -
Thiamin hydrolase | H2O + Thiamin -> H+ + Toxopyrimidine + 4-Methyl-5--2-hydroxyethyl-thiazole | cytosol | 3.5.99.2 | - | -
ATP:4-amino-5-hydroxymethyl-2-methylpyrimidine 5-phosphotransferase | ATP + Toxopyrimidine -> ADP + 4-Amino-5-phosphomethyl-2-methylpyrimidine | cytosol | 2.7.1.49 | - | -
ATP:4-amino-2-methyl-5-phosphomethylpyrimidine phosphotransferase | ATP + 4-Amino-5-phosphomethyl-2-methylpyrimidine <-> ADP + 4-Amino-2-methyl-5-diphosphomethylpyrimidine | cytosol | 2.7.4.7 | - | -
2-Methyl-4-amino-5-hydroxymethylpyrimidine-diphosphate:4-methyl-5- | H+ + 4-Methyl-5--2-phosphoethyl-thiazole + 4-Amino-2-methyl-5-diphosphomethylpyrimidine <-> PPi + Thiamine phosphate | cytosol | 2.5.1.3 | - | -

Subsystem: Thiamine metabolism